AGORA2 Escherichia coli KTE96: Lipopolysaccharide biosynthesis
Organism: Escherichia coli KTE96
30 reactions and 24 genes.

reaction | equation | compartment | EC | gene rule | PMID
3-deoxy-D-manno-octulosonic-acid 8-phosphate synthease, reversible | D-Arabinose 5-phosphate + Water + Phosphoenolpyruvate <-> 3-Deoxy-D-manno-octulosonate 8-phosphate + hydrogenphosphate | cytosol | 2.5.1.55 | A1WG_RS00805 | -
3-deoxy-manno-octulosonate-8-phosphatase | Water + 3-Deoxy-D-manno-octulosonate 8-phosphate -> 3-Deoxy-D-manno-2-octulosonate + hydrogenphosphate | cytosol | 3.1.3.45 | A1WG_RS15345 | -
3-deoxy-manno-octulosonate cytidylyltransferase | CTP + 3-Deoxy-D-manno-2-octulosonate -> CMP-3-deoxy-D-manno-octulosonate + Diphosphate | cytosol | 2.7.7.38 | A1WG_RS04730 or A1WG_RS16490 | -
3-deoxy-D-manno-octulosonic acid transferase | CMP-3-deoxy-D-manno-octulosonate + KDO-lipid IV(A) <-> CMP + proton + KDO(2)-lipid IV(A) | cytosol | 2.4.99.13 | - | -
Endotoxin Synthesis (lauroyl transferase) | Dodecanoyl-ACP (n-C12:0ACP) + KDO(2)-lipid IV(A) -> acyl carrier protein + KDO(2)-lipid IV(A) with laurate | cytosol | 2.3.1.- | A1WG_RS03380 or A1WG_RS04210 or A1WG_RS19060 | -
Endotoxin Synthesis (myristoyl transferase) | KDO(2)-lipid IV(A) with laurate + Myristoyl-ACP (n-C14:0ACP) -> acyl carrier protein + KDO(2)-lipid (A) | cytosol | 2.3.1.- | - | -
heptosyltransferase I (LPS core synthesis) | ADP-L-glycero-D-manno-heptose + KDO(2)-lipid (A) -> ADP + proton + heptosyl-kdo2-lipidA | cytosol | 2.4.1.- | A1WG_RS13690 | -
heptosyltransferase II (LPS core synthesis) | ADP-L-glycero-D-manno-heptose + heptosyl-kdo2-lipidA -> ADP + proton + heptosyl-heptosyl-kdo2-lipidA | cytosol | 2.4.1.- | A1WG_RS13695 | -
LPS heptose kinase I (LPS core synthesis) | ATP + heptosyl-heptosyl-kdo2-lipidA -> ADP + proton + phospho-heptosyl-heptosyl-kdo2-lipidA | cytosol | 2.7.1.166 | A1WG_RS13645 | -
heptosyltransferase III (LPS core synthesis) | ADP-L-glycero-D-manno-heptose + phospho-heptosyl-heptosyl-kdo2-lipidA -> ADP + proton + heptosyl-phospho-heptosyl-heptosyl-kdo2-lipidA | cytosol | 2.4.1.- | A1WG_RS13635 | -
LPS heptose kinase II (LPS core synthesis) | ATP + heptosyl-phospho-heptosyl-heptosyl-kdo2-lipidA -> ADP + proton + phospho-heptosyl-phospho-heptosyl-heptosyl-kdo2-lipidA | cytosol | 2.7.1.167 | A1WG_RS13670 | -
3-deoxy-D-manno-octulosonic acid transferase III (LPS core biosynthesis) | CMP-3-deoxy-D-manno-octulosonate + phospho-heptosyl-phospho-heptosyl-heptosyl-kdo2-lipidA -> CMP + proton + kdo-phospho-heptosyl-phospho-heptosyl-heptosyl-kdo2-lipidA | cytosol | 2.4.99.12 | A1WG_RS13675 | -
rhamnosyltransferase I (LPS core biosynthesis) | dTDP-L-rhamnose + kdo-phospho-heptosyl-phospho-heptosyl-heptosyl-kdo2-lipidA -> dTDP + proton + inner core oligosaccharide lipid A (E coli) | cytosol | 2.4.1.- | - | -
glucosyltransferase I (LPS core synthesis) | inner core oligosaccharide lipid A (E coli) + UDPglucose -> glucosyl-inner core oligosaccharide lipid A + proton + UDP | cytosol | 2.4.1.- | A1WG_RS13640 | -
galactosyltransferase I (LPS core synthesis) | glucosyl-inner core oligosaccharide lipid A + UDPglucose -> galactosyl-glucosyl-inner core oligosaccharide lipid A + proton + UDP | cytosol | 2.4.1.- | A1WG_RS13655 | -
glucosyltransferase II (LPS core synthesis) | galactosyl-glucosyl-inner core oligosaccharide lipid A + UDPglucose -> glucosyl-galactosyl-glucosyl-inner core oligosaccharide lipid A + proton + UDP | cytosol | 2.4.1.- | A1WG_RS13650 | -
glucosyltransferase III (LPS core synthesis) | glucosyl-galactosyl-glucosyl-inner core oligosaccharide lipid A + UDPglucose -> glucosyl-glucosyl-galactosyl-glucosyl-inner core oligosaccharide lipid A + proton + UDP | cytosol | 2.4.1.- | - | -
heptosyltransferase IV (LPS core synthesis) | ADP-L-glycero-D-manno-heptose + glucosyl-glucosyl-galactosyl-glucosyl-inner core oligosaccharide lipid A -> ADP + core oligosaccharide lipid A + proton | cytosol | 2.4.1.56 | A1WG_RS13680 | -
3-deoxy-D-manno-octulosonic acid transferase | CMP-3-deoxy-D-manno-octulosonate + 2,3,23-Tetrakis(beta-hydroxymyristoyl)-D-glucosaminyl-1,6-beta-D-glucosamine 1,4-bisphosphate -> CMP + proton + KDO-lipid IV(A) | cytosol | 2.4.99.12 | - | -
sedoheptulose 7-phosphate isomerase (reversible) | Sedoheptulose 7-phosphate <-> D-Glycero-D-manno-heptose 7-phosphate | cytosol | 5.3.1.- | - | -
D-glycero-D-manno-heptose 7-phosphate kinase | ATP + D-Glycero-D-manno-heptose 7-phosphate -> ADP + D-Glycero-D-manno-heptose 1,7-bisphosphate + proton | cytosol | 2.7.1.167, 2.7.7.70 | - | -
D-glycero-D-manno-heptose 1,7-bisphosphate phosphatase | D-Glycero-D-manno-heptose 1,7-bisphosphate + Water -> D-Glycero-D-manno-heptose 1-phosphate + hydrogenphosphate | cytosol | 3.1.3.82, 3.1.3.83 | A1WG_RS08265 | -
D-glycero-D-manno-hepose 1-phosphate adenyltransferase | ATP + D-Glycero-D-manno-heptose 1-phosphate + proton -> ADP-D-glycero-D-manno-heptose + Diphosphate | cytosol | 2.7.1.167, 2.7.7.70 | - | -
ADP-D-glycero-D-manno-heptose epimerase | ADP-D-glycero-D-manno-heptose -> ADP-L-glycero-D-manno-heptose | cytosol | 5.1.3.20 | A1WG_RS13700 | -
dTDP-4-dehydrorhamnose reductase, reversible | dTDP-4-dehydro-6-deoxy-L-mannose(2-) + proton + Nicotinamide adenine dinucleotide phosphate - reduced <-> dTDP-L-rhamnose + Nicotinamide adenine dinucleotide phosphate | cytosol | 1.1.1.133 | - | -
UDP-3-O-acetylglucosamine deacetylase | Water + UDP-3-O-(3-hydroxytetradecanoyl)-N-acetylglucosamine -> Acetate + UDP-3-O-(3-hydroxytetradecanoyl)-D-glucosamine | cytosol | 3.5.1.108 | A1WG_RS08785 | -
UDP-3-O-(3-hydroxymyristoyl)glucosamine acyltransferase | (R)-3-Hydroxytetradecanoyl-[acyl-carrier protein] + UDP-3-O-(3-hydroxytetradecanoyl)-D-glucosamine -> acyl carrier protein + proton + UDP-2,3-bis(3-hydroxytetradecanoyl)glucosamine | cytosol | 2.3.1.191 | A1WG_RS08375 | -
Lipid A disaccaride synthase | 2,3-Bis(3-hydroxytetradecanoyl)-beta-D-glucosaminyl 1-phosphate + UDP-2,3-bis(3-hydroxytetradecanoyl)glucosamine -> proton + Lipid A Disaccharide + UDP | cytosol | 2.4.1.182 | A1WG_RS08360 | -
Tetraacyldisaccharide 4kinase | ATP + Lipid A Disaccharide -> ADP + proton + 2,3,23-Tetrakis(beta-hydroxymyristoyl)-D-glucosaminyl-1,6-beta-D-glucosamine 1,4-bisphosphate | cytosol | 2.7.1.130 | A1WG_RS04745 | -
UDP-sugar hydrolase | Water + UDP-2,3-bis(3-hydroxytetradecanoyl)glucosamine -> 2 proton + 2,3-Bis(3-hydroxytetradecanoyl)-beta-D-glucosaminyl 1-phosphate + UMP | cytosol | 3.6.1.45 | A1WG_RS06540 | -